AGORA2 Enterobacter nov ERR2221289: Ubiquinone and other terpenoid-quinone biosynthesis
Organism: Enterobacter nov ERR2221289
22 reactions and 17 genes.

1. oxidoreductase, EC 1.14.13.-
   2-Octaprenyl-3-methyl-6-methoxy-1,4-benzoquinone + NADPH + O2 → H2O + NADP+ + 2-Octaprenyl-3-methyl-5-hydroxy-6-methoxy-1,4-benzoquinone  (cytosol)
   Genes: ERR2221289.contigs.RAST.CDS.2821

2. 3-demethylubiquinone-9 3-o-methyltransferase, EC 2.1.1.64
   S-Adenosyl-L-methionine + 2-Octaprenyl-3-methyl-5-hydroxy-6-methoxy-1,4-benzoquinone ⇌ S-Adenosyl-L-homocysteine + Ubiquinone-8  (cytosol)
   Genes: ERR2221289.contigs.RAST.CDS.4195

3. Chorismate pyruvate lyase, EC 4.1.3.40
   chorismate → 4-hydroxybenzoate + Pyruvate  (cytosol)
   Genes: ERR2221289.contigs.RAST.CDS.4850

4. Hydroxybenzoate octaprenyltransferase, EC 2.5.1.39
   4-hydroxybenzoate + all-trans-Octaprenyl diphosphate → 3-Octaprenyl-4-hydroxybenzoate + Diphosphate  (cytosol)
   Genes: ERR2221289.contigs.RAST.CDS.4851

5. Octaprenyl-hydroxybenzoate decarboxylase, EC 4.1.1.-
   3-Octaprenyl-4-hydroxybenzoate + H+ → 2-Octaprenylphenol + CO2  (cytosol)
   Genes: ERR2221289.contigs.RAST.CDS.1280 or ERR2221289.contigs.RAST.CDS.3123 or (ERR2221289.contigs.RAST.CDS.4283 or ERR2221289.contigs.RAST.CDS.472)

6. R04987, EC 1.14.13.-
   2-Octaprenylphenol + H+ + NADPH + O2 → 2-Octaprenyl-6-hydroxyphenol + H2O + NADP+  (cytosol)
   Genes: ERR2221289.contigs.RAST.CDS.1274

7. 2-octaprenyl-6-hydroxyphenol methylase, EC 2.1.1.222, 2.1.1.64
   2-Octaprenyl-6-hydroxyphenol + S-Adenosyl-L-methionine → 2-Octaprenyl-6-methoxyphenol + S-Adenosyl-L-homocysteine + H+  (cytosol)
   Genes: ERR2221289.contigs.RAST.CDS.4195

8. 2-octaprenyl-6-methoxyphenol hydroxylase, EC 1.14.13.-
   2-Octaprenyl-6-methoxyphenol + O2 → 2-Octaprenyl-6-methoxy-1,4-benzoquinone + H2O  (cytosol)
   Genes: ERR2221289.contigs.RAST.CDS.501

9. 2-octaprenyl-6-methoxyphenol hydroxylase (anaerobic), EC 1.14.13.-
   2-Octaprenyl-6-methoxyphenol + 2 ATP + 3 H2O + NAD+ → 2-Octaprenyl-6-methoxy-1,4-benzoquinol + 2 ADP + 3 H+ + NADH + 2 phosphate  (cytosol)

10. 2-Octaprenyl-6-methoxy-benzoquinol methylase, EC 2.1.1.201
   2-Octaprenyl-6-methoxy-1,4-benzoquinol + S-Adenosyl-L-methionine → 2-Octaprenyl-3-methyl-6-methoxy- 1,4-benzoquinol + S-Adenosyl-L-homocysteine + H+  (cytosol)

11. 2-Octaprenyl-3-methyl-6-methoxy-1,4-benzoquinol hydroxylase (anaerobic), EC 1.14.13.-
   2-Octaprenyl-3-methyl-6-methoxy- 1,4-benzoquinol + 2 ATP + 3 H2O + NAD+ → 2-Octaprenyl-3-methyl-5-hydroxy-6-methoxy-1,4-benzoquinol + 2 ADP + 3 H+ + NADH + 2 phosphate  (cytosol)

12. 3-Dimethylubiquinonol 3-methyltransferase, EC 2.1.1.64
   2-Octaprenyl-3-methyl-5-hydroxy-6-methoxy-1,4-benzoquinol + S-Adenosyl-L-methionine → S-Adenosyl-L-homocysteine + H+ + Ubiquinol-8  (cytosol)

13. 2-Octaprenylphenol hydroxylase (anaerobic)
   2-Octaprenylphenol + 2 ATP + 3 H2O + NAD+ → 2-Octaprenyl-6-hydroxyphenol + 2 ADP + 3 H+ + NADH + 2 phosphate  (cytosol)

14. isochorismate synthase, EC 5.4.99.6
   chorismate ⇌ Isochorismate  (cytosol)
   Genes: ERR2221289.contigs.RAST.CDS.4227 or ERR2221289.contigs.RAST.CDS.2742 or ERR2221289.contigs.RAST.CDS.4227

15. 2-succinyl-5-enolpyruvyl-6-hydroxy-3-cyclohexene-1-carboxylic-acid synthase, EC 2.2.1.9
   2-Oxoglutarate + H+ + Isochorismate → 2-Succinyl-5-enolpyruvyl-6-hydroxy-3-cyclohexene-1-carboxylate + CO2  (cytosol)
   Genes: ERR2221289.contigs.RAST.CDS.4226

16. 2-succinyl-6-hydroxy-2,4-cyclohexadiene-1-carboxylate synthase, EC 4.2.99.20
   2-Succinyl-5-enolpyruvyl-6-hydroxy-3-cyclohexene-1-carboxylate → 2-Succinyl-6-hydroxy-2,4-cyclohexadiene-1-carboxylate + Pyruvate  (cytosol)
   Genes: ERR2221289.contigs.RAST.CDS.4225

17. O-succinylbenzoate-CoA synthase, EC 4.2.1.-
   2-Succinyl-6-hydroxy-2,4-cyclohexadiene-1-carboxylate → H2O + o-Succinylbenzoate  (cytosol)
   Genes: ERR2221289.contigs.RAST.CDS.4223

18. o-succinylbenzoate-CoA ligase, EC 6.2.1.26
   ATP + CoA + o-Succinylbenzoate → AMP + Diphosphate + O-Succinylbenzoyl-CoA  (cytosol)
   Genes: ERR2221289.contigs.RAST.CDS.4222

19. 1,4-dihydroxy-2-naphthoyl-CoA synthase
   H+ + O-Succinylbenzoyl-CoA → 1,4-Dihydroxy-2-naphthoyl-CoA + H2O  (cytosol)
   Genes: ERR2221289.contigs.RAST.CDS.4224

20. naphthoate synthase, EC 4.1.3.36
   O-Succinylbenzoyl-CoA → CoA + 1,4-Dihydroxy-2-naphthoate  (cytosol)
   Genes: ERR2221289.contigs.RAST.CDS.4224

21. 1,4-dihydroxy-2-naphthoate octaprenyltransferase, EC 2.5.1.74
   1,4-Dihydroxy-2-naphthoate + H+ + all-trans-Octaprenyl diphosphate → 2-Demethylmenaquinol 8 + CO2 + Diphosphate  (cytosol)

22. S-adenosylmethione:2-demthylmenaquinole methyltransferase (menaquinone 8), EC 2.1.1.163
   2-Demethylmenaquinol 8 + S-Adenosyl-L-methionine → S-Adenosyl-L-homocysteine + H+ + Menaquinol 8  (cytosol)

Genes: ERR2221289.contigs.RAST.CDS.2821, ERR2221289.contigs.RAST.CDS.501, ERR2221289.contigs.RAST.CDS.4850, ERR2221289.contigs.RAST.CDS.4224, ERR2221289.contigs.RAST.CDS.4195, ERR2221289.contigs.RAST.CDS.4851, ERR2221289.contigs.RAST.CDS.4227, ERR2221289.contigs.RAST.CDS.2742, ERR2221289.contigs.RAST.CDS.1274, ERR2221289.contigs.RAST.CDS.1280, ERR2221289.contigs.RAST.CDS.3123, ERR2221289.contigs.RAST.CDS.4283, ERR2221289.contigs.RAST.CDS.472, ERR2221289.contigs.RAST.CDS.4226, ERR2221289.contigs.RAST.CDS.4225, ERR2221289.contigs.RAST.CDS.4222, ERR2221289.contigs.RAST.CDS.4223